Path2Models BMID000000142638: Purine metabolism
Organism: Mycobacterium tuberculosis (strain CCDC5079)
71 reactions and 58 genes.
The model assigns no subsystems; reactions are grouped by the KEGG pathway of their KEGG reaction, so a group may be only a fragment of its pathway. Arrows are two-way because the pipeline did not curate directions.

1. ATP:pyruvate 2-O-phosphotransferase, EC 2.7.1.40
   pyruvate + ATP ⇌ H(+) + ADP + phosphoenolpyruvate  (intracellular)
   Genes: CCDC5079_1494 or CCDC5079_2258

2. GTP:pyruvate 2-O-phosphotransferase, EC 2.7.1.40
   H(+) + pyruvate + GTP ⇌ H(+) + GDP(2-) + phosphoenolpyruvate  (intracellular)
   Genes: CCDC5079_1494 or CCDC5079_2258

3. 2'-Deoxyguanosine 5'-diphosphate:oxidized-thioredoxin 2'-oxidoreductase, EC 1.17.4.1
   thioredoxin + GDP(2-) ⇌ thioredoxin disulfide + H2O + dGDP  (intracellular)
   Genes: CCDC5079_0218 or CCDC5079_0535 or CCDC5079_1830 or CCDC5079_2805 or CCDC5079_2808

4. ATP:dGMP phosphotransferase, EC 2.7.4.12, 2.7.4.8
   dGDP + ADP ⇌ ATP + dGMP(2-)  (intracellular)
   Genes: CCDC5079_1289

5. 2'-Deoxyguanosine 5'-triphosphate diphosphohydrolase, EC 3.5.4.25, 3.6.1.-, 3.6.1.19, 3.6.1.23, 3.6.1.55, 3.6.1.56
   H2O + dGTP(3-) ⇌ H(+) + diphosphate(3-) + dGMP(2-)  (intracellular)
   Genes: CCDC5079_0944 or CCDC5079_1242

6. 5-phosphoribosylamine:diphosphate phospho-alpha-D-ribosyltransferase (glutamate-amidating), EC 2.4.2.14
   H2O + L-glutamine zwitterion + 5-phosphoribosyl diphosphate ⇌ diphosphate(3-) + 5-phosphonato-D-ribosylaminium(1-) + L-glutamate  (intracellular)
   Genes: CCDC5079_0746

7. Xanthosine-5'-phosphate:L-glutamine amido-ligase (AMP-forming), EC 6.3.4.1, 6.3.5.2
   H2O + 5'-xanthylate(2-) + ATP + L-glutamine zwitterion ⇌ 2 H(+) + diphosphate(3-) + GMP(3-) + AMP + L-glutamate  (intracellular)
   Genes: CCDC5079_3143

8. 5'-Phosphoribosylformylglycinamide:L-glutamine amido-ligase (ADP-forming), EC 6.3.5.3
   H2O + ATP + L-glutamine zwitterion + N(2)-formyl-N(1)-(5-phospho-D-ribosyl)glycinamide(2-) ⇌ H(+) + 2-(Formamido)-N1-(5-prime-phosphoribosyl)acetamidine + ADP + L-glutamate + phosphate  (intracellular)
   Genes: CCDC5079_0729 or CCDC5079_0742

9. 2-(Formamido)-N1-(5-phosphoribosyl)acetamidine cyclo-ligase (ADP-forming), EC 6.3.3.1
   H(+) + ATP + 2-(Formamido)-N1-(5-prime-phosphoribosyl)acetamidine ⇌ H(+) + 5-amino-1-(5-phosphonato-D-ribosyl)imidazol-3-ium + ADP + phosphate  (intracellular)
   Genes: CCDC5079_0747

10. 5-amino-1-(5-phospho-D-ribosyl)imidazole:carbon-dioxide ligase (ADP-forming), EC 6.3.4.18
   2 H(+) + 5-carboxylatoamino-1-(5-O-phosphonato-D-ribosyl)imidazole(3-) + ADP + phosphate ⇌ ATP + 5-amino-1-(5-phosphonato-D-ribosyl)imidazol-3-ium + bicarbonate  (intracellular)
   Genes: CCDC5079_3024

11. Xanthosine-5'-phosphate:ammonia ligase (AMP-forming), EC 6.3.4.1, 6.3.5.2
   2 H(+) + diphosphate(3-) + GMP(3-) + AMP ⇌ NH4(+) + 5'-xanthylate(2-) + ATP  (intracellular)
   Genes: CCDC5079_3143

12. Deoxyadenosine aminohydrolase, EC 3.5.4.17, 3.5.4.4
   H(+) + H2O + 2'-deoxyadenosine ⇌ NH4(+) + 2'-deoxyinosine  (intracellular)
   Genes: CCDC5079_3062

13. Deoxyinosine:orthophosphate ribosyltransferase, EC 2.4.2.1, 2.4.2.4
   hypoxanthine + 2-deoxy-alpha-D-ribose 1-phosphate(2-) ⇌ phosphate + 2'-deoxyinosine  (intracellular)
   Genes: CCDC5079_3055

14. Adenosine aminohydrolase, EC 3.5.4.4
   H(+) + H2O + adenosine ⇌ NH4(+) + inosine  (intracellular)
   Genes: CCDC5079_3062

15. inosine:phosphate alpha-D-ribosyltransferase, EC 2.4.2.1, 2.4.2.15, 2.4.2.44
   hypoxanthine + alpha-D-ribose 1-phosphate(2-) ⇌ inosine + phosphate  (intracellular)
   Genes: CCDC5079_3055

16. Urea amidohydrolase, EC 3.5.1.5
   2 H(+) + urea + H2O ⇌ CO(2) + 2 NH4(+)  (intracellular)
   Genes: CCDC5079_1705 or CCDC5079_1706 or CCDC5079_1707

17. IMP:NAD+ oxidoreductase, EC 1.1.1.205
   H(+) + NADH(2-) + 5'-xanthylate(2-) ⇌ IMP(2-) + H2O + NAD(+)  (intracellular)
   Genes: CCDC5079_1700 or CCDC5079_3156 or CCDC5079_3157

18. IMP:L-aspartate ligase (GDP-forming), EC 6.3.4.4
   H(+) + IMP(2-) + L-aspartate(1-) + GTP ⇌ 2 H(+) + GDP(2-) + N(6)-(1,2-dicarboxylatoethyl)-AMP(4-) + phosphate  (intracellular)
   Genes: CCDC5079_0333

19. N6-(1,2-dicarboxyethyl)AMP AMP-lyase (fumarate-forming), EC 4.3.2.2
   AMP + fumarate(2-) ⇌ N(6)-(1,2-dicarboxylatoethyl)-AMP(4-)  (intracellular)
   Genes: CCDC5079_0719

20. ATP:GMP phosphotransferase, EC 2.7.4.8
   H(+) + GMP(3-) + ATP ⇌ GDP(2-) + ADP  (intracellular)
   Genes: CCDC5079_1289

21. polyribonucleotide:phosphate guanylyltransferase, EC 2.7.7.8
   A 3'-phosphopolynucleotide + phosphate ⇌ GDP(2-) + A 3'-phosphopolynucleotide  (intracellular)
   Genes: CCDC5079_2553

22. polyribonucleotide:phosphate adenylyltransferase, EC 2.7.7.8
   A 3'-phosphopolynucleotide + phosphate ⇌ A 3'-phosphopolynucleotide + ADP  (intracellular)
   Genes: CCDC5079_2553

23. ATP:polynucleotide adenylyltransferase, EC 2.7.7.19, 2.7.7.48, 2.7.7.6
   ATP + A 3'-phosphopolynucleotide ⇌ diphosphate(3-) + A 3'-phosphopolynucleotide  (intracellular)
   Genes: CCDC5079_0619 or CCDC5079_0620 or CCDC5079_1290

24. GTP:RNA guanylyltransferase (DNA-directed), EC 2.7.7.48, 2.7.7.6
   A 3'-phosphopolynucleotide + GTP ⇌ diphosphate(3-) + A 3'-phosphopolynucleotide  (intracellular)
   Genes: CCDC5079_0619 or CCDC5079_0620 or CCDC5079_1290

25. Deoxyadenosine 5'-triphosphate:DNA deoxynucleotidyltransferase (DNA-directed), EC 2.7.7.7
   diphosphate(3-) + DNA ⇌ dATP + DNA  (intracellular)
   Genes: CCDC5079_0003 or CCDC5079_1442 or CCDC5079_1505 or CCDC5079_2027 or CCDC5079_2230 or CCDC5079_3377 or CCDC5079_3443 or CCDC5079_3453

26. ATP:dADP phosphotransferase, EC 2.7.4.6
   ATP + dADP ⇌ dATP + ADP  (intracellular)
   Genes: CCDC5079_2258 or CCDC5079_1494

27. dATP:pyruvate 2-O-phosphotransferase, EC 2.7.1.40
   pyruvate + dATP ⇌ H(+) + dADP + phosphoenolpyruvate  (intracellular)
   Genes: CCDC5079_1494 or CCDC5079_2258

28. 2'-Deoxyadenosine 5'-diphosphate:oxidized-thioredoxin 2'-oxidoreductase, EC 1.17.4.1
   thioredoxin + ADP ⇌ thioredoxin disulfide + H2O + dADP  (intracellular)
   Genes: CCDC5079_0218 or CCDC5079_0535 or CCDC5079_1830 or CCDC5079_2805 or CCDC5079_2808

29. ATP:dAMP phosphotransferase, EC 2.7.4.11, 2.7.4.3
   dADP + ADP ⇌ ATP + dAMP  (intracellular)
   Genes: CCDC5079_0679

30. dGTP:pyruvate 2-O-phosphotransferase, EC 2.7.1.40
   pyruvate + dGTP(3-) ⇌ H(+) + dGDP + phosphoenolpyruvate  (intracellular)
   Genes: CCDC5079_1494 or CCDC5079_2258

31. ATP:dGDP phosphotransferase, EC 2.7.4.6
   H(+) + ATP + dGDP ⇌ dGTP(3-) + ADP  (intracellular)
   Genes: CCDC5079_2258 or CCDC5079_1494

32. Deoxyguanosine 5'-triphosphate:DNA deoxynucleotidyltransferase (DNA-directed), EC 2.7.7.7
   diphosphate(3-) + DNA ⇌ dGTP(3-) + DNA  (intracellular)
   Genes: CCDC5079_0003 or CCDC5079_1442 or CCDC5079_1505 or CCDC5079_2027 or CCDC5079_2230 or CCDC5079_3377 or CCDC5079_3443 or CCDC5079_3453

33. dGTP triphosphohydrolase, EC 3.1.5.1
   H2O + dGTP(3-) ⇌ H(+) + triphosphate(4-) + 2'-deoxyguanosine  (intracellular)
   Genes: CCDC5079_2169

34. Deoxyguanosine:orthophosphate ribosyltransferase, EC 2.4.2.1, 2.4.2.4
   guanine + 2-deoxy-alpha-D-ribose 1-phosphate(2-) ⇌ 2'-deoxyguanosine + phosphate  (intracellular)
   Genes: CCDC5079_3055

35. AMP:diphosphate phospho-D-ribosyltransferase, EC 2.4.2.7, 2.4.2.8
   adenine + 5-phosphoribosyl diphosphate ⇌ diphosphate(3-) + AMP  (intracellular)
   Genes: CCDC5079_2383

36. IMP:diphosphate phospho-D-ribosyltransferase, EC 2.4.2.8
   hypoxanthine + 5-phosphoribosyl diphosphate ⇌ diphosphate(3-) + IMP(2-)  (intracellular)
   Genes: CCDC5079_3359

37. Inosine 5'-triphosphate pyrophosphohydrolase, EC 3.6.1.-, 3.6.1.19, 3.6.1.8
   H2O + ITP(3-) ⇌ H(+) + diphosphate(3-) + IMP(2-)  (intracellular)
   Genes: CCDC5079_0944 or CCDC5079_1242

38. IMP 1,2-hydrolase (decyclizing), EC 2.1.2.3, 3.5.4.10
   IMP(2-) + H2O ⇌ 5-formamido-1-(5-phospho-D-ribosyl)imidazole-4-carboxamide(2-)  (intracellular)
   Genes: CCDC5079_0884

39. 10-Formyltetrahydrofolate:5'-phosphoribosyl-5-amino-4-imidazolecarboxamide formyltransferase, EC 2.1.2.3
   10-formyltetrahydrofolate(2-) + 5-amino-1-(5-phospho-D-ribosyl)imidazole-4-carboxamide(2-) ⇌ 5-formamido-1-(5-phospho-D-ribosyl)imidazole-4-carboxamide(2-) + (6S)-5,6,7,8-tetrahydrofolate  (intracellular)
   Genes: CCDC5079_0884 or CCDC5079_0363 or CCDC5079_0882

40. 5-formaminoimidazole-4-carboxamide-1-beta-D-ribofuranosyl 5'-monophosphate synthetase, EC 6.3.4.-
   ATP + 5-amino-1-(5-phospho-D-ribosyl)imidazole-4-carboxamide(2-) + formate ⇌ 5-formamido-1-(5-phospho-D-ribosyl)imidazole-4-carboxamide(2-) + ADP + phosphate  (intracellular)
   Genes: CCDC5079_0884

41. 10-Formyltetrahydrofolate:5'-phosphoribosylglycinamide formyltransferase, EC 2.1.2.2
   H(+) + N(2)-formyl-N(1)-(5-phospho-D-ribosyl)glycinamide(2-) + (6S)-5,6,7,8-tetrahydrofolate ⇌ 10-formyltetrahydrofolate(2-) + N(1)-(5-phospho-D-ribosyl)glycinamide(1-)  (intracellular)
   Genes: CCDC5079_0363 or CCDC5079_0882 or CCDC5079_0884

42. 5-Phospho-D-ribosylamine:glycine ligase (ADP-forming), EC 6.3.4.13
   H(+) + N(1)-(5-phospho-D-ribosyl)glycinamide(1-) + ADP + phosphate ⇌ glycine + ATP + 5-phosphonato-D-ribosylaminium(1-)  (intracellular)
   Genes: CCDC5079_0714

43. 5'-Inosinate phosphoribohydrolase, EC 3.2.2.12
   hypoxanthine + D-ribose 5-phosphate ⇌ IMP(2-) + H2O  (intracellular)
   Genes: CCDC5079_3359

44. XMP:pyrophosphate phosphoribosyltransferase, EC 2.4.2.22, 2.4.2.8
   9H-xanthine + 5-phosphoribosyl diphosphate ⇌ diphosphate(3-) + 5'-xanthylate(2-)  (intracellular)
   Genes: CCDC5079_3359

45. GMP:diphosphate 5-phospho-alpha-D-ribosyltransferase, EC 2.4.2.22, 2.4.2.7, 2.4.2.8
   guanine + 5-phosphoribosyl diphosphate ⇌ diphosphate(3-) + GMP(3-)  (intracellular)
   Genes: CCDC5079_3359 or CCDC5079_2383

46. GTP diphosphohydrolase (diphosphate-forming), EC 3.5.4.25, 3.6.1.19, 3.6.1.55, 3.6.1.8, 3.6.1.9
   H2O + GTP ⇌ H(+) + diphosphate(3-) + GMP(3-)  (intracellular)
   Genes: CCDC5079_0944 or CCDC5079_1242

47. ATP:sulfate adenylyltransferase, EC 2.7.7.4
   H(+) + ATP + sulfate ⇌ diphosphate(3-) + adenosine 5'-phosphosulfate  (intracellular)
   Genes: CCDC5079_1188 or CCDC5079_1189

48. ATP:adenylylsulfate 3'-phosphotransferase, EC 2.7.1.25
   H(+) + 3'-phosphoadenosine-5'-phosphosulfate + ADP ⇌ adenosine 5'-phosphosulfate + ATP  (intracellular)
   Genes: CCDC5079_1189 or CCDC5079_1970

49. XTP pyrophosphohydrolase, EC 3.6.1.-, 3.6.1.19
   H(+) + diphosphate(3-) + 5'-xanthylate(2-) ⇌ XTP(3-) + H2O  (intracellular)
   Genes: CCDC5079_0944 or CCDC5079_1242

50. 2'-Deoxyinosine-5'-triphosphate pyrophosphohydrolase, EC 3.6.1.-, 3.6.1.19
   dITP + H2O ⇌ H(+) + diphosphate(3-) + dIMP  (intracellular)
   Genes: CCDC5079_0944 or CCDC5079_1242

51. 1-(5'-Phosphoribosyl)-5-amino-4-imidazolecarboxamide:pyrophosphate phosphoribosyltransferase, EC 2.4.2.7
   5-phosphoribosyl diphosphate + 5-amino-4-imidazolecarboxyamide ⇌ diphosphate(3-) + 5-amino-1-(5-phospho-D-ribosyl)imidazole-4-carboxamide(2-)  (intracellular)
   Genes: CCDC5079_2383

52. 1-(5'-Phosphoribosyl)-5-amino-4-(N-succinocarboxamide)-imidazole AMP-lyase, EC 4.3.2.2
   (2S)-2-[5-amino-1-(5-O-phosphonato-beta-D-ribosyl)imidazole-4-carboxamido]succinate ⇌ 5-amino-1-(5-phospho-D-ribosyl)imidazole-4-carboxamide(2-) + fumarate(2-)  (intracellular)
   Genes: CCDC5079_0719

53. ATP:GDP phosphotransferase, EC 2.7.4.6, 2.7.4.8
   H(+) + GTP + ADP ⇌ ATP + GDP(2-)  (intracellular)
   Genes: CCDC5079_2258 or CCDC5079_1494

54. ATP:D-ribose-5-phosphate diphosphotransferase, EC 2.7.6.1
   H(+) + AMP + 5-phosphoribosyl diphosphate ⇌ ATP + D-ribose 5-phosphate  (intracellular)
   Genes: CCDC5079_0940

55. D-Ribose 1,5-phosphomutase, EC 5.4.2.2, 5.4.2.7
   alpha-D-ribose 1-phosphate(2-) ⇌ D-ribose 5-phosphate  (intracellular)
   Genes: CCDC5079_2824

56. ADP-ribose ribophosphohydrolase, EC 3.6.1.-, 3.6.1.13, 3.6.1.21, 3.6.1.53
   H2O + ADP-D-ribose ⇌ 2 H(+) + AMP + D-ribose 5-phosphate  (intracellular)
   Genes: CCDC5079_1575

57. 1-(5-Phosphoribosyl)-5-amino-4-carboxyimidazole:L-aspartate ligase (ADP-forming), EC 6.3.2.6
   H(+) + (2S)-2-[5-amino-1-(5-O-phosphonato-beta-D-ribosyl)imidazole-4-carboxamido]succinate + ADP + phosphate ⇌ ATP + L-aspartate(1-) + 5-amino-1-(5-phosphonato-D-ribosyl)imidazole-4-carboxylate  (intracellular)
   Genes: CCDC5079_0722

58. 5-carboxyamino-1-(5-phospho-D-ribosyl)imidazole carboxymutase, EC 5.4.99.18
   5-amino-1-(5-phosphonato-D-ribosyl)imidazole-4-carboxylate ⇌ 5-carboxylatoamino-1-(5-O-phosphonato-D-ribosyl)imidazole(3-)  (intracellular)
   Genes: CCDC5079_3023

59. ATP:ADP phosphatransferase, EC 2.4.2.12, 2.7.4.6, 3.6.4.10
   ATP + ADP ⇌ ATP + ADP  (intracellular)
   Genes: CCDC5079_2258 or CCDC5079_1494

60. ATP:AMP phosphotransferase, EC 2.7.4.3
   AMP + ATP ⇌ 2 ADP  (intracellular)
   Genes: CCDC5079_0679

61. ATP:adenosine 5'-phosphotransferase, EC 2.7.1.20, 2.7.1.74
   H(+) + AMP + ADP ⇌ adenosine + ATP  (intracellular)
   Genes: CCDC5079_2037

62. Adenosine:phosphate alpha-D-ribosyltransferase, EC 2.4.2.1, 2.4.2.28
   adenosine + phosphate ⇌ adenine + alpha-D-ribose 1-phosphate(2-)  (intracellular)
   Genes: CCDC5079_3055

63. Deoxyadenosine:orthophosphate ribosyltransferase, EC 2.4.2.1, 2.4.2.4
   adenine + 2-deoxy-alpha-D-ribose 1-phosphate(2-) ⇌ 2'-deoxyadenosine + phosphate  (intracellular)
   Genes: CCDC5079_3055

64. Adenosine ribohydrolase, EC 3.2.2.1, 3.2.2.7, 3.2.2.8
   H2O + adenosine ⇌ adenine + beta-D-ribose  (intracellular)
   Genes: CCDC5079_3055

65. Xanthosine:orthophosphate ribosyltransferase, EC 2.4.2.-, 2.4.2.1
   9H-xanthine + alpha-D-ribose 1-phosphate(2-) ⇌ xanthosine + phosphate  (intracellular)
   Genes: CCDC5079_3055

66. guanosine:phosphate alpha-D-ribosyltransferase, EC 2.4.2.1, 2.4.2.15
   guanine + alpha-D-ribose 1-phosphate(2-) ⇌ guanosine + phosphate  (intracellular)
   Genes: CCDC5079_3055

67. Adenosine 5'-monophosphate phosphohydrolase, EC 3.1.3.1, 3.1.3.2, 3.1.3.31, 3.1.3.5, 3.1.3.6, 3.6.1.11, 3.6.1.5, 3.6.1.9
   adenosine + phosphate ⇌ AMP + H2O  (intracellular)
   Genes: CCDC5079_2037

68. ATP:IDP phosphotransferase, EC 2.7.4.6
   H(+) + ATP + IDP ⇌ ITP(3-) + ADP  (intracellular)
   Genes: CCDC5079_2258

69. guanosine 3'-diphosphate 5'-triphosphate 5'-phosphohydrolase, EC 3.6.1.11, 3.6.1.40
   2 H(+) + guanosine 3',5'-bis(diphosphate) + phosphate ⇌ H(+) + guanosine 3'-diphosphate 5'-triphosphate + H2O  (intracellular)
   Genes: CCDC5079_0466 or CCDC5079_0949

70. ATP:GTP 3'-diphosphotransferase, EC 2.7.6.5
   H(+) + AMP + guanosine 3'-diphosphate 5'-triphosphate ⇌ ATP + GTP  (intracellular)
   Genes: CCDC5079_2382

71. ATP:dIDP phosphotransferase, EC 2.7.4.6
   dIDP + ATP ⇌ dITP + ADP  (intracellular)
   Genes: CCDC5079_2258

Genes: CCDC5079_1494, CCDC5079_2258, CCDC5079_0940, CCDC5079_2824, CCDC5079_0218, CCDC5079_0535, CCDC5079_1830, CCDC5079_2805, CCDC5079_2808, CCDC5079_0746, CCDC5079_0714, CCDC5079_0363, CCDC5079_0882, CCDC5079_0884, CCDC5079_0747, CCDC5079_0719, CCDC5079_0722, CCDC5079_2553, CCDC5079_0619, CCDC5079_0620, CCDC5079_1290, CCDC5079_0003, CCDC5079_1442, CCDC5079_1505, CCDC5079_2027, CCDC5079_2230, CCDC5079_3377, CCDC5079_3443, CCDC5079_3453, CCDC5079_0679, CCDC5079_0333, CCDC5079_2037, CCDC5079_2383, CCDC5079_3062, CCDC5079_3055, CCDC5079_1700, CCDC5079_3156, CCDC5079_3157, CCDC5079_3143, CCDC5079_3359, CCDC5079_1289, CCDC5079_1705, CCDC5079_1706, CCDC5079_1707, CCDC5079_0466, CCDC5079_0949, CCDC5079_2382, CCDC5079_1188, CCDC5079_1189, CCDC5079_1970, CCDC5079_0729, CCDC5079_0742, CCDC5079_0944, CCDC5079_1242, CCDC5079_2169, CCDC5079_1575, CCDC5079_3024, CCDC5079_3023